Metabolic pathways - Superficieibacter sp. HKU1 (part 1 of 9)
KEGG pathway supe01100
Organism: Superficieibacter sp. HKU1 (Prokaryotes > Bacteria > Enterobacteria > Superficieibacter)
The steps and any description are KEGG's general ones. This genome's genes are matched to them by orthology.
Class: Pathway map

Fatty acid biosynthesis, elongation (module M00083, complete in this genome)
1) Acetyl-[acyl-carrier protein] + Malonyl-[acyl-carrier protein] <=> Acetoacetyl-[acp]. Acetyl-[acyl-carrier protein] + Malonyl-[acyl-carrier protein] <=> Acetoacetyl-[acp] + CO2 + Acyl-carrier protein (R04355, EC 2.3.1.179, 2.3.1.41). Catalysed by 3-oxoacyl-[acyl-carrier-protein] synthase I: fabB (P0H77_15115); 3-oxoacyl-[acyl-carrier-protein] synthase II: fabF (P0H77_09465).
2) Acetoacetyl-[acp] <=> (3R)-3-Hydroxybutanoyl-[acyl-carrier protein]. (3R)-3-Hydroxybutanoyl-[acyl-carrier protein] + NADP+ <=> Acetoacetyl-[acp] + NADPH + H+ (R04533, EC 1.1.1.100). Catalysed by 3-oxoacyl-[acyl-carrier protein] reductase: fabG (P0H77_09455), P0H77_19385.
3) (3R)-3-Hydroxybutanoyl-[acyl-carrier protein] <=> But-2-enoyl-[acyl-carrier protein]. (3R)-3-Hydroxybutanoyl-[acyl-carrier protein] <=> But-2-enoyl-[acyl-carrier protein] + H2O (R04428, EC 4.2.1.59). Catalysed by 3-hydroxyacyl-[acyl-carrier protein] dehydratase / trans-2-decenoyl-[acyl-carrier protein] isomerase: fabA (P0H77_08840); 3-hydroxyacyl-[acyl-carrier-protein] dehydratase: fabZ (P0H77_05105).
4) But-2-enoyl-[acyl-carrier protein] <=> Butyryl-[acp]. Butyryl-[acp] + NAD+ <=> But-2-enoyl-[acyl-carrier protein] + NADH + H+ (R04429, EC 1.3.1.9). Catalysed by enoyl-[acyl-carrier protein] reductase I: fabI (P0H77_10175). Alternatively: Butyryl-[acp] + NADP+ <=> But-2-enoyl-[acyl-carrier protein] + NADPH + H+ (R04430, EC 1.3.1.10). Catalysed by enoyl-[acyl-carrier protein] reductase I: fabI.
5) Butyryl-[acp] + Malonyl-[acyl-carrier protein] <=> 3-Oxohexanoyl-[acp]. Butyryl-[acp] + Malonyl-[acyl-carrier protein] <=> 3-Oxohexanoyl-[acp] + CO2 + Acyl-carrier protein (R04952, EC 2.3.1.179, 2.3.1.41). Catalysed by 3-oxoacyl-[acyl-carrier-protein] synthase I: fabB; 3-oxoacyl-[acyl-carrier-protein] synthase II: fabF.
6) 3-Oxohexanoyl-[acp] <=> (3R)-3-Hydroxyhexanoyl-[acyl-carrier protein]. (3R)-3-Hydroxyhexanoyl-[acyl-carrier protein] + NADP+ <=> 3-Oxohexanoyl-[acp] + NADPH + H+ (R04953, EC 1.1.1.100). Catalysed by 3-oxoacyl-[acyl-carrier protein] reductase: fabG, P0H77_19385.
7) (3R)-3-Hydroxyhexanoyl-[acyl-carrier protein] <=> trans-Hex-2-enoyl-[acp]. (3R)-3-Hydroxyhexanoyl-[acyl-carrier protein] <=> trans-Hex-2-enoyl-[acp] + H2O (R04954, EC 4.2.1.59). Catalysed by 3-hydroxyacyl-[acyl-carrier protein] dehydratase / trans-2-decenoyl-[acyl-carrier protein] isomerase: fabA; 3-hydroxyacyl-[acyl-carrier-protein] dehydratase: fabZ.
8) trans-Hex-2-enoyl-[acp] <=> Hexanoyl-[acp]. Hexanoyl-[acp] + NAD+ <=> trans-Hex-2-enoyl-[acp] + NADH + H+ (R04955, EC 1.3.1.9). Catalysed by enoyl-[acyl-carrier protein] reductase I: fabI. Alternatively: Hexanoyl-[acp] + NADP+ <=> trans-Hex-2-enoyl-[acp] + NADPH + H+ (R04956, EC 1.3.1.10). Catalysed by enoyl-[acyl-carrier protein] reductase I: fabI.
9) Hexanoyl-[acp] + Malonyl-[acyl-carrier protein] <=> 3-Oxooctanoyl-[acp]. Hexanoyl-[acp] + Malonyl-[acyl-carrier protein] <=> 3-Oxooctanoyl-[acp] + CO2 + Acyl-carrier protein (R04957, EC 2.3.1.179, 2.3.1.41). Catalysed by 3-oxoacyl-[acyl-carrier-protein] synthase I: fabB; 3-oxoacyl-[acyl-carrier-protein] synthase II: fabF.
10) 3-Oxooctanoyl-[acp] <=> (3R)-3-Hydroxyoctanoyl-[acyl-carrier protein]. (3R)-3-Hydroxyoctanoyl-[acyl-carrier protein] + NADP+ <=> 3-Oxooctanoyl-[acp] + NADPH + H+ (R04536, EC 1.1.1.100). Catalysed by 3-oxoacyl-[acyl-carrier protein] reductase: fabG, P0H77_19385.
11) (3R)-3-Hydroxyoctanoyl-[acyl-carrier protein] <=> trans-Oct-2-enoyl-[acp]. (3R)-3-Hydroxyoctanoyl-[acyl-carrier protein] <=> trans-Oct-2-enoyl-[acp] + H2O (R04537, EC 4.2.1.59). Catalysed by 3-hydroxyacyl-[acyl-carrier protein] dehydratase / trans-2-decenoyl-[acyl-carrier protein] isomerase: fabA; 3-hydroxyacyl-[acyl-carrier-protein] dehydratase: fabZ.
12) trans-Oct-2-enoyl-[acp] <=> Octanoyl-[acp]. Octanoyl-[acp] + NAD+ <=> trans-Oct-2-enoyl-[acp] + NADH + H+ (R04958, EC 1.3.1.9). Catalysed by enoyl-[acyl-carrier protein] reductase I: fabI. Alternatively: Octanoyl-[acp] + NADP+ <=> trans-Oct-2-enoyl-[acp] + NADPH + H+ (R04959, EC 1.3.1.10). Catalysed by enoyl-[acyl-carrier protein] reductase I: fabI.
13) Octanoyl-[acp] + Malonyl-[acyl-carrier protein] <=> 3-Oxodecanoyl-[acp]. Octanoyl-[acp] + Malonyl-[acyl-carrier protein] <=> 3-Oxodecanoyl-[acp] + CO2 + Acyl-carrier protein (R04960, EC 2.3.1.179, 2.3.1.41). Catalysed by 3-oxoacyl-[acyl-carrier-protein] synthase I: fabB; 3-oxoacyl-[acyl-carrier-protein] synthase II: fabF.
14) 3-Oxodecanoyl-[acp] <=> (3R)-3-Hydroxydecanoyl-[acyl-carrier protein]. (3R)-3-Hydroxydecanoyl-[acyl-carrier protein] + NADP+ <=> 3-Oxodecanoyl-[acp] + NADPH (R04534, EC 1.1.1.100). Catalysed by 3-oxoacyl-[acyl-carrier protein] reductase: fabG, P0H77_19385.
15) (3R)-3-Hydroxydecanoyl-[acyl-carrier protein] <=> trans-Dec-2-enoyl-[acp]. (3R)-3-Hydroxydecanoyl-[acyl-carrier protein] <=> trans-Dec-2-enoyl-[acp] + H2O (R04535, EC 4.2.1.59). Catalysed by 3-hydroxyacyl-[acyl-carrier protein] dehydratase / trans-2-decenoyl-[acyl-carrier protein] isomerase: fabA; 3-hydroxyacyl-[acyl-carrier-protein] dehydratase: fabZ.
16) trans-Dec-2-enoyl-[acp] <=> Decanoyl-[acp]. Decanoyl-[acp] + NAD+ <=> trans-Dec-2-enoyl-[acp] + NADH + H+ (R04961, EC 1.3.1.9). Catalysed by enoyl-[acyl-carrier protein] reductase I: fabI. Alternatively: Decanoyl-[acp] + NADP+ <=> trans-Dec-2-enoyl-[acp] + NADPH + H+ (R04962, EC 1.3.1.10). Catalysed by enoyl-[acyl-carrier protein] reductase I: fabI.
17) Decanoyl-[acp] + Malonyl-[acyl-carrier protein] <=> 3-Oxododecanoyl-[acp]. Decanoyl-[acp] + Malonyl-[acyl-carrier protein] <=> 3-Oxododecanoyl-[acp] + CO2 + Acyl-carrier protein (R04963, EC 2.3.1.179, 2.3.1.41). Catalysed by 3-oxoacyl-[acyl-carrier-protein] synthase I: fabB; 3-oxoacyl-[acyl-carrier-protein] synthase II: fabF.
18) 3-Oxododecanoyl-[acp] <=> (3R)-3-Hydroxydodecanoyl-[acyl-carrier protein]. (3R)-3-Hydroxydodecanoyl-[acyl-carrier protein] + NADP+ <=> 3-Oxododecanoyl-[acp] + NADPH + H+ (R04964, EC 1.1.1.100). Catalysed by 3-oxoacyl-[acyl-carrier protein] reductase: fabG, P0H77_19385.
19) (3R)-3-Hydroxydodecanoyl-[acyl-carrier protein] <=> trans-Dodec-2-enoyl-[acp]. (3R)-3-Hydroxydodecanoyl-[acyl-carrier protein] <=> trans-Dodec-2-enoyl-[acp] + H2O (R04965, EC 4.2.1.59). Catalysed by 3-hydroxyacyl-[acyl-carrier protein] dehydratase / trans-2-decenoyl-[acyl-carrier protein] isomerase: fabA; 3-hydroxyacyl-[acyl-carrier-protein] dehydratase: fabZ.
20) trans-Dodec-2-enoyl-[acp] <=> Dodecanoyl-[acyl-carrier protein]. Dodecanoyl-[acyl-carrier protein] + NAD+ <=> trans-Dodec-2-enoyl-[acp] + NADH + H+ (R04724, EC 1.3.1.9). Catalysed by enoyl-[acyl-carrier protein] reductase I: fabI. Alternatively: Dodecanoyl-[acyl-carrier protein] + NADP+ <=> trans-Dodec-2-enoyl-[acp] + NADPH + H+ (R04725, EC 1.3.1.10). Catalysed by enoyl-[acyl-carrier protein] reductase I: fabI.
21) Dodecanoyl-[acyl-carrier protein] + Malonyl-[acyl-carrier protein] <=> 3-Oxotetradecanoyl-[acp]. Dodecanoyl-[acyl-carrier protein] + Malonyl-[acyl-carrier protein] <=> 3-Oxotetradecanoyl-[acp] + CO2 + Acyl-carrier protein (R04726, EC 2.3.1.179, 2.3.1.41). Catalysed by 3-oxoacyl-[acyl-carrier-protein] synthase I: fabB; 3-oxoacyl-[acyl-carrier-protein] synthase II: fabF.
22) 3-Oxotetradecanoyl-[acp] <=> (3R)-3-Hydroxytetradecanoyl-[acyl-carrier protein]. (3R)-3-Hydroxytetradecanoyl-[acyl-carrier protein] + NADP+ <=> 3-Oxotetradecanoyl-[acp] + NADPH + H+ (R04566, EC 1.1.1.100). Catalysed by 3-oxoacyl-[acyl-carrier protein] reductase: fabG, P0H77_19385.
23) (3R)-3-Hydroxytetradecanoyl-[acyl-carrier protein] <=> trans-Tetradec-2-enoyl-[acp]. (3R)-3-Hydroxytetradecanoyl-[acyl-carrier protein] <=> trans-Tetradec-2-enoyl-[acp] + H2O (R04568, EC 4.2.1.59). Catalysed by 3-hydroxyacyl-[acyl-carrier protein] dehydratase / trans-2-decenoyl-[acyl-carrier protein] isomerase: fabA; 3-hydroxyacyl-[acyl-carrier-protein] dehydratase: fabZ.
24) trans-Tetradec-2-enoyl-[acp] <=> Tetradecanoyl-[acp]. Tetradecanoyl-[acp] + NAD+ <=> trans-Tetradec-2-enoyl-[acp] + NADH + H+ (R04966, EC 1.3.1.9). Catalysed by enoyl-[acyl-carrier protein] reductase I: fabI. Alternatively: Tetradecanoyl-[acp] + NADP+ <=> trans-Tetradec-2-enoyl-[acp] + NADPH + H+ (R04967, EC 1.3.1.10). Catalysed by enoyl-[acyl-carrier protein] reductase I: fabI.
25) Tetradecanoyl-[acp] + Malonyl-[acyl-carrier protein] <=> 3-Oxohexadecanoyl-[acp]. Tetradecanoyl-[acp] + Malonyl-[acyl-carrier protein] <=> 3-Oxohexadecanoyl-[acp] + CO2 + Acyl-carrier protein (R04968, EC 2.3.1.179, 2.3.1.41). Catalysed by 3-oxoacyl-[acyl-carrier-protein] synthase I: fabB; 3-oxoacyl-[acyl-carrier-protein] synthase II: fabF.
26) 3-Oxohexadecanoyl-[acp] <=> (3R)-3-Hydroxypalmitoyl-[acyl-carrier protein]. (3R)-3-Hydroxypalmitoyl-[acyl-carrier protein] + NADP+ <=> 3-Oxohexadecanoyl-[acp] + NADPH + H+ (R04543, EC 1.1.1.100). Catalysed by 3-oxoacyl-[acyl-carrier protein] reductase: fabG, P0H77_19385.
27) (3R)-3-Hydroxypalmitoyl-[acyl-carrier protein] <=> trans-Hexadec-2-enoyl-[acp]. (3R)-3-Hydroxypalmitoyl-[acyl-carrier protein] <=> trans-Hexadec-2-enoyl-[acp] + H2O (R04544, EC 4.2.1.59). Catalysed by 3-hydroxyacyl-[acyl-carrier protein] dehydratase / trans-2-decenoyl-[acyl-carrier protein] isomerase: fabA; 3-hydroxyacyl-[acyl-carrier-protein] dehydratase: fabZ.
28) trans-Hexadec-2-enoyl-[acp] <=> Hexadecanoyl-[acp]. Hexadecanoyl-[acp] + NAD+ <=> trans-Hexadec-2-enoyl-[acp] + NADH + H+ (R04969, EC 1.3.1.9). Catalysed by enoyl-[acyl-carrier protein] reductase I: fabI. Alternatively: Hexadecanoyl-[acp] + NADP+ <=> trans-Hexadec-2-enoyl-[acp] + NADPH + H+ (R04970, EC 1.3.1.10). Catalysed by enoyl-[acyl-carrier protein] reductase I: fabI.

beta-Oxidation (module M00087, complete in this genome)
1) Palmitoyl-CoA <=> trans-Hexadec-2-enoyl-CoA. Palmitoyl-CoA + FAD <=> trans-Hexadec-2-enoyl-CoA + FADH2 (R01279, EC 1.3.99.-). Catalysed by acyl-CoA dehydrogenase: fadE (P0H77_05525).
2) trans-Hexadec-2-enoyl-CoA <=> (S)-3-Hydroxyhexadecanoyl-CoA. (S)-3-Hydroxyhexadecanoyl-CoA <=> trans-Hexadec-2-enoyl-CoA + H2O (R04738, EC 4.2.1.17). Catalysed by 3-hydroxyacyl-CoA dehydrogenase / enoyl-CoA hydratase / 3-hydroxybutyryl-CoA epimerase: fadJ (P0H77_15165); 3-hydroxyacyl-CoA dehydrogenase / enoyl-CoA hydratase / 3-hydroxybutyryl-CoA epimerase / enoyl-CoA isomerase: fadB (P0H77_21680).
3) (S)-3-Hydroxyhexadecanoyl-CoA <=> 3-Oxopalmitoyl-CoA. (S)-3-Hydroxyhexadecanoyl-CoA + NAD+ <=> 3-Oxopalmitoyl-CoA + NADH + H+ (R04737, EC 1.1.1.35). Catalysed by 3-hydroxyacyl-CoA dehydrogenase / enoyl-CoA hydratase / 3-hydroxybutyryl-CoA epimerase: fadJ; 3-hydroxyacyl-CoA dehydrogenase / enoyl-CoA hydratase / 3-hydroxybutyryl-CoA epimerase / enoyl-CoA isomerase: fadB.
4) 3-Oxopalmitoyl-CoA <=> Tetradecanoyl-CoA + Acetyl-CoA. Tetradecanoyl-CoA + Acetyl-CoA <=> CoA + 3-Oxopalmitoyl-CoA (R03991, EC 2.3.1.16). Catalysed by acetyl-CoA acyltransferase: fadI (P0H77_15170), fadA (P0H77_21685).
5) Tetradecanoyl-CoA <=> trans-Tetradec-2-enoyl-CoA. Tetradecanoyl-CoA + FAD <=> trans-Tetradec-2-enoyl-CoA + FADH2 (R03990, EC 1.3.99.-). Catalysed by acyl-CoA dehydrogenase: fadE.
6) trans-Tetradec-2-enoyl-CoA <=> (S)-3-Hydroxytetradecanoyl-CoA. (S)-3-Hydroxytetradecanoyl-CoA <=> trans-Tetradec-2-enoyl-CoA + H2O (R04740, EC 4.2.1.17). Catalysed by 3-hydroxyacyl-CoA dehydrogenase / enoyl-CoA hydratase / 3-hydroxybutyryl-CoA epimerase: fadJ; 3-hydroxyacyl-CoA dehydrogenase / enoyl-CoA hydratase / 3-hydroxybutyryl-CoA epimerase / enoyl-CoA isomerase: fadB.
7) (S)-3-Hydroxytetradecanoyl-CoA <=> 3-Oxotetradecanoyl-CoA. (S)-3-Hydroxytetradecanoyl-CoA + NAD+ <=> 3-Oxotetradecanoyl-CoA + NADH (R04739, EC 1.1.1.35). Catalysed by 3-hydroxyacyl-CoA dehydrogenase / enoyl-CoA hydratase / 3-hydroxybutyryl-CoA epimerase: fadJ; 3-hydroxyacyl-CoA dehydrogenase / enoyl-CoA hydratase / 3-hydroxybutyryl-CoA epimerase / enoyl-CoA isomerase: fadB.
8) 3-Oxotetradecanoyl-CoA <=> Lauroyl-CoA + Acetyl-CoA. Lauroyl-CoA + Acetyl-CoA <=> CoA + 3-Oxotetradecanoyl-CoA (R03858, EC 2.3.1.16). Catalysed by acetyl-CoA acyltransferase: fadI, fadA.
9) Lauroyl-CoA <=> 2-trans-Dodecenoyl-CoA. Lauroyl-CoA + FAD <=> 2-trans-Dodecenoyl-CoA + FADH2 (R03857, EC 1.3.99.-). Catalysed by acyl-CoA dehydrogenase: fadE.
10) 2-trans-Dodecenoyl-CoA <=> (S)-3-Hydroxydodecanoyl-CoA. (S)-3-Hydroxydodecanoyl-CoA <=> 2-trans-Dodecenoyl-CoA + H2O (R04170, EC 4.2.1.17). Catalysed by 3-hydroxyacyl-CoA dehydrogenase / enoyl-CoA hydratase / 3-hydroxybutyryl-CoA epimerase: fadJ; 3-hydroxyacyl-CoA dehydrogenase / enoyl-CoA hydratase / 3-hydroxybutyryl-CoA epimerase / enoyl-CoA isomerase: fadB.
11) (S)-3-Hydroxydodecanoyl-CoA <=> 3-Oxododecanoyl-CoA. (S)-3-Hydroxydodecanoyl-CoA + NAD+ <=> 3-Oxododecanoyl-CoA + NADH + H+ (R04741, EC 1.1.1.35). Catalysed by 3-hydroxyacyl-CoA dehydrogenase / enoyl-CoA hydratase / 3-hydroxybutyryl-CoA epimerase: fadJ; 3-hydroxyacyl-CoA dehydrogenase / enoyl-CoA hydratase / 3-hydroxybutyryl-CoA epimerase / enoyl-CoA isomerase: fadB.
12) 3-Oxododecanoyl-CoA <=> Decanoyl-CoA + Acetyl-CoA. Decanoyl-CoA + Acetyl-CoA <=> CoA + 3-Oxododecanoyl-CoA (R04742, EC 2.3.1.16). Catalysed by acetyl-CoA acyltransferase: fadI, fadA.
13) Decanoyl-CoA <=> trans-Dec-2-enoyl-CoA. Decanoyl-CoA + FAD <=> trans-Dec-2-enoyl-CoA + FADH2 (R04754, EC 1.3.99.-). Catalysed by acyl-CoA dehydrogenase: fadE.
14) trans-Dec-2-enoyl-CoA <=> (S)-Hydroxydecanoyl-CoA. (S)-Hydroxydecanoyl-CoA <=> trans-Dec-2-enoyl-CoA + H2O (R04744, EC 4.2.1.17). Catalysed by 3-hydroxyacyl-CoA dehydrogenase / enoyl-CoA hydratase / 3-hydroxybutyryl-CoA epimerase: fadJ; 3-hydroxyacyl-CoA dehydrogenase / enoyl-CoA hydratase / 3-hydroxybutyryl-CoA epimerase / enoyl-CoA isomerase: fadB.
15) (S)-Hydroxydecanoyl-CoA <=> 3-Oxodecanoyl-CoA. Reaction R04743. No gene is listed for this step.
16) 3-Oxodecanoyl-CoA <=> Octanoyl-CoA + Acetyl-CoA. Octanoyl-CoA + Acetyl-CoA <=> CoA + 3-Oxodecanoyl-CoA (R03778, EC 2.3.1.16). Catalysed by acetyl-CoA acyltransferase: fadI, fadA.
17) Octanoyl-CoA <=> trans-Oct-2-enoyl-CoA. Octanoyl-CoA + FAD <=> trans-Oct-2-enoyl-CoA + FADH2 (R03777, EC 1.3.99.-). Catalysed by acyl-CoA dehydrogenase: fadE.
18) trans-Oct-2-enoyl-CoA <=> (S)-3-Hydroxyoctanoyl-CoA. (S)-3-Hydroxyoctanoyl-CoA <=> trans-Oct-2-enoyl-CoA + H2O (R04746, EC 4.2.1.17). Catalysed by 3-hydroxyacyl-CoA dehydrogenase / enoyl-CoA hydratase / 3-hydroxybutyryl-CoA epimerase: fadJ; 3-hydroxyacyl-CoA dehydrogenase / enoyl-CoA hydratase / 3-hydroxybutyryl-CoA epimerase / enoyl-CoA isomerase: fadB.
19) (S)-3-Hydroxyoctanoyl-CoA <=> 3-Oxooctanoyl-CoA. (S)-3-Hydroxyoctanoyl-CoA + NAD+ <=> 3-Oxooctanoyl-CoA + NADH + H+ (R04745, EC 1.1.1.35). Catalysed by 3-hydroxyacyl-CoA dehydrogenase / enoyl-CoA hydratase / 3-hydroxybutyryl-CoA epimerase: fadJ; 3-hydroxyacyl-CoA dehydrogenase / enoyl-CoA hydratase / 3-hydroxybutyryl-CoA epimerase / enoyl-CoA isomerase: fadB.
20) 3-Oxooctanoyl-CoA <=> Hexanoyl-CoA + Acetyl-CoA. Hexanoyl-CoA + Acetyl-CoA <=> CoA + 3-Oxooctanoyl-CoA (R04747, EC 2.3.1.16). Catalysed by acetyl-CoA acyltransferase: fadI, fadA.
21) Hexanoyl-CoA <=> trans-Hex-2-enoyl-CoA. Hexanoyl-CoA + FAD <=> trans-Hex-2-enoyl-CoA + FADH2 (R04751, EC 1.3.99.-). Catalysed by acyl-CoA dehydrogenase: fadE.
22) trans-Hex-2-enoyl-CoA <=> (S)-Hydroxyhexanoyl-CoA. (S)-Hydroxyhexanoyl-CoA <=> trans-Hex-2-enoyl-CoA + H2O (R04749, EC 4.2.1.17). Catalysed by 3-hydroxyacyl-CoA dehydrogenase / enoyl-CoA hydratase / 3-hydroxybutyryl-CoA epimerase: fadJ; 3-hydroxyacyl-CoA dehydrogenase / enoyl-CoA hydratase / 3-hydroxybutyryl-CoA epimerase / enoyl-CoA isomerase: fadB.
23) (S)-Hydroxyhexanoyl-CoA <=> 3-Oxohexanoyl-CoA. (S)-Hydroxyhexanoyl-CoA + NAD+ <=> 3-Oxohexanoyl-CoA + NADH + H+ (R04748, EC 1.1.1.35). Catalysed by 3-hydroxyacyl-CoA dehydrogenase / enoyl-CoA hydratase / 3-hydroxybutyryl-CoA epimerase: fadJ; 3-hydroxyacyl-CoA dehydrogenase / enoyl-CoA hydratase / 3-hydroxybutyryl-CoA epimerase / enoyl-CoA isomerase: fadB.
24) 3-Oxohexanoyl-CoA <=> Butanoyl-CoA + Acetyl-CoA. Acetyl-CoA + Butanoyl-CoA <=> CoA + 3-Oxohexanoyl-CoA (R01177, EC 2.3.1.16, 2.3.1.9). Catalysed by acetyl-CoA C-acetyltransferase: P0H77_17540; acetyl-CoA acyltransferase: fadI, fadA.
25) Butanoyl-CoA <=> Crotonoyl-CoA. Butanoyl-CoA + FAD <=> FADH2 + Crotonoyl-CoA (R01175, EC 1.3.99.-). Catalysed by acyl-CoA dehydrogenase: fadE.
26) Crotonoyl-CoA <=> (S)-3-Hydroxybutanoyl-CoA. (S)-3-Hydroxybutanoyl-CoA <=> Crotonoyl-CoA + H2O (R03026, EC 4.2.1.17). Catalysed by 3-hydroxyacyl-CoA dehydrogenase / enoyl-CoA hydratase / 3-hydroxybutyryl-CoA epimerase: fadJ; 3-hydroxyacyl-CoA dehydrogenase / enoyl-CoA hydratase / 3-hydroxybutyryl-CoA epimerase / enoyl-CoA isomerase: fadB.
27) (S)-3-Hydroxybutanoyl-CoA <=> Acetoacetyl-CoA. (S)-3-Hydroxybutanoyl-CoA + NAD+ <=> Acetoacetyl-CoA + NADH + H+ (R01975, EC 1.1.1.35). Catalysed by 3-hydroxyacyl-CoA dehydrogenase / enoyl-CoA hydratase / 3-hydroxybutyryl-CoA epimerase: fadJ; 3-hydroxyacyl-CoA dehydrogenase / enoyl-CoA hydratase / 3-hydroxybutyryl-CoA epimerase / enoyl-CoA isomerase: fadB.
28) Acetoacetyl-CoA <=> Acetyl-CoA. 2 Acetyl-CoA <=> CoA + Acetoacetyl-CoA (R00238, EC 2.3.1.16, 2.3.1.9). Catalysed by acetyl-CoA C-acetyltransferase: P0H77_17540; acetyl-CoA acyltransferase: fadI, fadA.

Citrate cycle (TCA cycle, Krebs cycle) (module M00009, complete in this genome)
1) Acetyl-CoA + Oxaloacetate <=> Citrate. Citrate + CoA <=> Acetyl-CoA + H2O + Oxaloacetate (R00351, EC 2.3.3.1). Catalysed by citrate synthase: P0H77_07645.
2) Citrate <=> Isocitrate. Citrate <=> cis-Aconitate + H2O (R01325, EC 4.2.1.3). Catalysed by aconitate hydratase: acnA (P0H77_10110); aconitate hydratase 2 / 2-methylisocitrate dehydratase: acnB (P0H77_04770). Then: Isocitrate <=> cis-Aconitate + H2O (R01900, EC 4.2.1.3). Catalysed by aconitate hydratase: acnA; aconitate hydratase 2 / 2-methylisocitrate dehydratase: acnB. Alternatively: Citrate <=> Isocitrate (R01324, EC 4.2.1.3). Catalysed by aconitate hydratase: acnA; aconitate hydratase 2 / 2-methylisocitrate dehydratase: acnB.
3) Isocitrate <=> 2-Oxoglutarate. Isocitrate + NADP+ <=> Oxalosuccinate + NADPH + H+ (R01899, EC 1.1.1.42). Catalysed by isocitrate dehydrogenase: icd (P0H77_09670). Then: Oxalosuccinate <=> 2-Oxoglutarate + CO2 (R00268, EC 1.1.1.42). Catalysed by isocitrate dehydrogenase: icd. Alternatively: Isocitrate + NADP+ <=> 2-Oxoglutarate + CO2 + NADPH + H+ (R00267, EC 1.1.1.42). Catalysed by isocitrate dehydrogenase: icd.
4) 2-Oxoglutarate + Enzyme N6-(lipoyl)lysine => [Dihydrolipoyllysine-residue succinyltransferase] S-succinyldihydrolipoyllysine. 2-Oxoglutarate + Thiamin diphosphate <=> 3-Carboxy-1-hydroxypropyl-ThPP + CO2 (R00621, EC 1.2.4.2). Catalysed by 2-oxoglutarate dehydrogenase E1 component: sucA (P0H77_07670). Then: 3-Carboxy-1-hydroxypropyl-ThPP + Enzyme N6-(lipoyl)lysine <=> [Dihydrolipoyllysine-residue succinyltransferase] S-succinyldihydrolipoyllysine + Thiamin diphosphate (R03316, EC 1.2.4.2). Catalysed by 2-oxoglutarate dehydrogenase E1 component: sucA. Alternatively: 2-Oxoglutarate + Enzyme N6-(lipoyl)lysine <=> [Dihydrolipoyllysine-residue succinyltransferase] S-succinyldihydrolipoyllysine + CO2 (R01700, EC 1.2.4.2). Catalysed by 2-oxoglutarate dehydrogenase E1 component: sucA.
5) [Dihydrolipoyllysine-residue succinyltransferase] S-succinyldihydrolipoyllysine => Succinyl-CoA + Enzyme N6-(dihydrolipoyl)lysine. Succinyl-CoA + Enzyme N6-(dihydrolipoyl)lysine <=> CoA + [Dihydrolipoyllysine-residue succinyltransferase] S-succinyldihydrolipoyllysine (R02570, EC 2.3.1.61). Catalysed by 2-oxoglutarate dehydrogenase E2 component (dihydrolipoamide succinyltransferase): odhB (P0H77_07675).
6) Enzyme N6-(dihydrolipoyl)lysine <=> Enzyme N6-(lipoyl)lysine. Enzyme N6-(dihydrolipoyl)lysine + NAD+ <=> Enzyme N6-(lipoyl)lysine + NADH + H+ (R07618, EC 1.8.1.4). Catalysed by dihydrolipoyl dehydrogenase: lpdA (P0H77_04755).
7) Succinyl-CoA <=> Succinate. ATP + Succinate + CoA <=> ADP + Orthophosphate + Succinyl-CoA (R00405, EC 6.2.1.5). Catalysed by succinyl-CoA synthetase alpha subunit: sucD (P0H77_07685); succinyl-CoA synthetase beta subunit: sucC (P0H77_07680).
8) Succinate <=> Fumarate. Quinone + Succinate <=> Hydroquinone + Fumarate (R02164, EC 1.3.5.1). Catalysed by succinate dehydrogenase flavoprotein subunit: sdhA (P0H77_07660); succinate dehydrogenase iron-sulfur subunit: sdhB (P0H77_07665); succinate dehydrogenase cytochrome b subunit: sdhC (P0H77_07650); succinate dehydrogenase membrane anchor subunit: sdhD (P0H77_07655); succinate dehydrogenase flavoprotein subunit: frdA (P0H77_20705); succinate dehydrogenase iron-sulfur subunit: P0H77_20710; succinate dehydrogenase subunit C: frdC (P0H77_20715); succinate dehydrogenase subunit D: frdD (P0H77_20720).
9) Fumarate <=> (S)-Malate. (S)-Malate <=> Fumarate + H2O (R01082, EC 4.2.1.2). Catalysed by fumarate hydratase D: fumD (P0H77_11845); fumarate hydratase, class I: fumA (P0H77_11590); fumarate hydratase, class II: fumC (P0H77_11585); fumarate hydratase E: P0H77_17915.
10) (S)-Malate <=> Oxaloacetate. (S)-Malate + NAD+ <=> Oxaloacetate + NADH + H+ (R00342, EC 1.1.1.37). Catalysed by malate dehydrogenase: mdh (P0H77_02835). Alternatively: (S)-Malate + Quinone <=> Oxaloacetate + Hydroquinone (R00361, EC 1.1.5.4). Catalysed by malate dehydrogenase (quinone): mqo (P0H77_14585).

Tetrahydrofolate biosynthesis, GTP => THF (module M00126, complete in this genome)
1) GTP <=> Formamidopyrimidine nucleoside triphosphate. GTP + H2O <=> Formamidopyrimidine nucleoside triphosphate (R00428, EC 3.5.4.16). Catalysed by GTP cyclohydrolase IA: folE (P0H77_14410).
2) Formamidopyrimidine nucleoside triphosphate <=> 2,5-Diaminopyrimidine nucleoside triphosphate. Formamidopyrimidine nucleoside triphosphate + H2O <=> 2,5-Diaminopyrimidine nucleoside triphosphate + Formate (R05046, EC 3.5.4.16). Catalysed by GTP cyclohydrolase IA: folE.
3) 2,5-Diaminopyrimidine nucleoside triphosphate <=> 2,5-Diamino-6-(5'-triphosphoryl-3',4'-trihydroxy-2'-oxopentyl)-amino-4-oxopyrimidine (R05048, EC 3.5.4.16). Catalysed by GTP cyclohydrolase IA: folE.
4) 2,5-Diamino-6-(5'-triphosphoryl-3',4'-trihydroxy-2'-oxopentyl)-amino-4-oxopyrimidine <=> 7,8-Dihydroneopterin 3'-triphosphate. 7,8-Dihydroneopterin 3'-triphosphate + H2O <=> 2,5-Diamino-6-(5'-triphosphoryl-3',4'-trihydroxy-2'-oxopentyl)-amino-4-oxopyrimidine (R04639, EC 3.5.4.16). Catalysed by GTP cyclohydrolase IA: folE.
5) 7,8-Dihydroneopterin 3'-triphosphate <=> Dihydroneopterin phosphate. 7,8-Dihydroneopterin 3'-triphosphate + H2O <=> Dihydroneopterin phosphate + Diphosphate (R04638, EC 3.6.1.67). Catalysed by dihydroneopterin triphosphate diphosphatase: nudB (P0H77_12935).
6) Dihydroneopterin phosphate <=> 7,8-Dihydroneopterin. Reaction R04621. No gene is listed for this step.
7) 7,8-Dihydroneopterin <=> 6-(Hydroxymethyl)-7,8-dihydropterin. 7,8-Dihydroneopterin <=> Glycolaldehyde + 6-(Hydroxymethyl)-7,8-dihydropterin (R03504, EC 4.1.2.25). Catalysed by 7,8-dihydroneopterin aldolase/epimerase/oxygenase: folB (P0H77_19195).
8) 6-(Hydroxymethyl)-7,8-dihydropterin <=> 6-Hydroxymethyl-7,8-dihydropterin diphosphate. ATP + 6-(Hydroxymethyl)-7,8-dihydropterin <=> AMP + 6-Hydroxymethyl-7,8-dihydropterin diphosphate (R03503, EC 2.7.6.3). Catalysed by 2-amino-4-hydroxy-6-hydroxymethyldihydropteridine diphosphokinase: folK (P0H77_04915).
9) From the product of step 7: 6-(Hydroxymethyl)-7,8-dihydropterin <=> Dihydropteroate. 6-(Hydroxymethyl)-7,8-dihydropterin + 4-Aminobenzoate <=> Dihydropteroate + H2O (R03066, EC 2.5.1.15). Catalysed by dihydropteroate synthase: folP (P0H77_20130).
10) From the product of step 8: 6-Hydroxymethyl-7,8-dihydropterin diphosphate <=> Dihydropteroate. 6-Hydroxymethyl-7,8-dihydropterin diphosphate + 4-Aminobenzoate <=> Diphosphate + Dihydropteroate (R03067, EC 2.5.1.15). Catalysed by dihydropteroate synthase: folP.
11) Dihydropteroate <=> Dihydrofolate. ATP + Dihydropteroate + L-Glutamate <=> ADP + Orthophosphate + Dihydrofolate (R02237, EC 6.3.2.12, 6.3.2.17). Catalysed by dihydrofolate synthase / folylpolyglutamate synthase: folC (P0H77_15045).
12) Dihydrofolate <=> Tetrahydrofolate. Tetrahydrofolate + NAD+ <=> Dihydrofolate + NADH + H+ (R00936, EC 1.5.1.3). Catalysed by dihydrofolate reductase: folA (P0H77_04375). Alternatively: Tetrahydrofolate + NADP+ <=> Dihydrofolate + NADPH + H+ (R00939, EC 1.5.1.3). Catalysed by dihydrofolate reductase: folA.

De novo purine biosynthesis, PRPP + glutamine => IMP (module M00048, complete in this genome)
1) 5-Phospho-alpha-D-ribose 1-diphosphate + L-Glutamine <=> 5-Phosphoribosylamine. 5-Phosphoribosylamine + Diphosphate + L-Glutamate <=> L-Glutamine + 5-Phospho-alpha-D-ribose 1-diphosphate + H2O (R01072, EC 2.4.2.14). Catalysed by amidophosphoribosyltransferase: purF (P0H77_15030).
2) 5-Phosphoribosylamine <=> 5'-Phosphoribosylglycinamide. ATP + 5-Phosphoribosylamine + Glycine <=> ADP + Orthophosphate + 5'-Phosphoribosylglycinamide (R04144, EC 6.3.4.13). Catalysed by phosphoribosylamine---glycine ligase: purD (P0H77_21460).
3) 5'-Phosphoribosylglycinamide <=> 5'-Phosphoribosyl-N-formylglycinamide. 10-Formyltetrahydrofolate + 5'-Phosphoribosylglycinamide <=> Tetrahydrofolate + 5'-Phosphoribosyl-N-formylglycinamide (R04325, EC 2.1.2.2). Catalysed by phosphoribosylglycinamide formyltransferase 1: purN (P0H77_15595). Alternatively: Formate + ATP + 5'-Phosphoribosylglycinamide <=> ADP + Orthophosphate + 5'-Phosphoribosyl-N-formylglycinamide (R06974, EC 6.3.1.21). Catalysed by phosphoribosylglycinamide formyltransferase 2: purT (P0H77_12850).
4) 5'-Phosphoribosyl-N-formylglycinamide <=> 2-(Formamido)-N1-(5'-phosphoribosyl)acetamidine. ATP + 5'-Phosphoribosyl-N-formylglycinamide + L-Glutamine + H2O <=> ADP + Orthophosphate + 2-(Formamido)-N1-(5'-phosphoribosyl)acetamidine + L-Glutamate (R04463, EC 6.3.5.3). Catalysed by phosphoribosylformylglycinamidine synthase: purL (P0H77_15960).
5) 2-(Formamido)-N1-(5'-phosphoribosyl)acetamidine <=> Aminoimidazole ribotide. ATP + 2-(Formamido)-N1-(5'-phosphoribosyl)acetamidine <=> ADP + Orthophosphate + Aminoimidazole ribotide (R04208, EC 6.3.3.1). Catalysed by phosphoribosylformylglycinamidine cyclo-ligase: purM (P0H77_15590).
6) Aminoimidazole ribotide <=> 5-Carboxyamino-1-(5-phospho-D-ribosyl)imidazole. ATP + Aminoimidazole ribotide + HCO3- <=> ADP + Orthophosphate + 5-Carboxyamino-1-(5-phospho-D-ribosyl)imidazole (R07404, EC 6.3.4.18). Catalysed by 5-(carboxyamino)imidazole ribonucleotide synthase: purK (P0H77_06510).
7) 5-Carboxyamino-1-(5-phospho-D-ribosyl)imidazole <=> 1-(5-Phospho-D-ribosyl)-5-amino-4-imidazolecarboxylate (R07405, EC 5.4.99.18). Catalysed by 5-(carboxyamino)imidazole ribonucleotide mutase: purE (P0H77_06515).
8) 1-(5-Phospho-D-ribosyl)-5-amino-4-imidazolecarboxylate <=> 1-(5'-Phosphoribosyl)-5-amino-4-(N-succinocarboxamide)-imidazole. ATP + 1-(5-Phospho-D-ribosyl)-5-amino-4-imidazolecarboxylate + L-Aspartate <=> ADP + Orthophosphate + 1-(5'-Phosphoribosyl)-5-amino-4-(N-succinocarboxamide)-imidazole (R04591, EC 6.3.2.6). Catalysed by phosphoribosylaminoimidazole-succinocarboxamide synthase: P0H77_15520.
9) 1-(5'-Phosphoribosyl)-5-amino-4-(N-succinocarboxamide)-imidazole <=> 1-(5'-Phosphoribosyl)-5-amino-4-imidazolecarboxamide. 1-(5'-Phosphoribosyl)-5-amino-4-(N-succinocarboxamide)-imidazole <=> Fumarate + 1-(5'-Phosphoribosyl)-5-amino-4-imidazolecarboxamide (R04559, EC 4.3.2.2). Catalysed by adenylosuccinate lyase: purB (P0H77_09635).
10) 1-(5'-Phosphoribosyl)-5-amino-4-imidazolecarboxamide <=> 1-(5'-Phosphoribosyl)-5-formamido-4-imidazolecarboxamide. 10-Formyltetrahydrofolate + 1-(5'-Phosphoribosyl)-5-amino-4-imidazolecarboxamide <=> Tetrahydrofolate + 1-(5'-Phosphoribosyl)-5-formamido-4-imidazolecarboxamide (R04560, EC 2.1.2.3). Catalysed by phosphoribosylaminoimidazolecarboxamide formyltransferase / IMP cyclohydrolase: purH (P0H77_21455).
11) 1-(5'-Phosphoribosyl)-5-formamido-4-imidazolecarboxamide <=> IMP. IMP + H2O <=> 1-(5'-Phosphoribosyl)-5-formamido-4-imidazolecarboxamide (R01127, EC 3.5.4.10). Catalysed by phosphoribosylaminoimidazolecarboxamide formyltransferase / IMP cyclohydrolase: purH.

Pentose phosphate pathway (Pentose phosphate cycle) (module M00004, complete in this genome)
1) beta-D-Glucose 6-phosphate <=> D-Glucono-1,5-lactone 6-phosphate. beta-D-Glucose 6-phosphate + NADP+ <=> D-Glucono-1,5-lactone 6-phosphate + NADPH + H+ (R02736, EC 1.1.1.363, 1.1.1.49). Catalysed by glucose-6-phosphate 1-dehydrogenase: zwf (P0H77_12865). Alternatively: beta-D-Glucose 6-phosphate + NAD+ <=> D-Glucono-1,5-lactone 6-phosphate + NADH + H+ (R10907, EC 1.1.1.363). Catalysed by glucose-6-phosphate 1-dehydrogenase: zwf.
2) D-Glucono-1,5-lactone 6-phosphate <=> 6-Phospho-D-gluconate. D-Glucono-1,5-lactone 6-phosphate + H2O <=> 6-Phospho-D-gluconate (R02035, EC 3.1.1.31). Catalysed by 6-phosphogluconolactonase: pgl (P0H77_07910).
3) 6-Phospho-D-gluconate <=> D-Ribulose 5-phosphate. 6-Phospho-D-gluconate + NADP+ <=> D-Ribulose 5-phosphate + CO2 + NADPH + H+ (R01528, EC 1.1.1.44). Catalysed by 6-phosphogluconate dehydrogenase: gndA (P0H77_13770). Alternatively: 6-Phospho-D-gluconate + NAD+ <=> D-Ribulose 5-phosphate + CO2 + NADH + H+ (R10221, EC 1.1.1.343). Catalysed by 6-phosphogluconate dehydrogenase: gndA.
4) D-Ribulose 5-phosphate <=> D-Xylulose 5-phosphate (R01529, EC 5.1.3.1). Catalysed by ribulose-phosphate 3-epimerase: P0H77_01455, rpe (P0H77_02070).
5) From the product of step 3: D-Ribulose 5-phosphate <=> D-Ribose 5-phosphate. D-Ribose 5-phosphate <=> D-Ribulose 5-phosphate (R01056, EC 5.3.1.6). Catalysed by ribose 5-phosphate isomerase A: rpiA (P0H77_17860); ribose 5-phosphate isomerase B: rpiB (P0H77_20955).
